output_orthofinder_from_HS (PaulineGHG/aucomana): benzimidazolyl adenosylcobamide biosynthesis from adenosylcobinamide-GDP
Organism: an organism or community that the file does not name
3 reactions and 3 genes.

- β-nicotinate D-ribonucleotide + benzimidazole → benzimidazole ribotide phosphate + nicotinate + H+ in the cytosol. nicotinate-nucleotide--dimethylbenzimidazole phosphoribosyltransferase, encoded by EC042_2229.
- adenosylcobinamide-GDP + benzimidazole ribotide phosphate → Coα-[α-(benzimidazolyl)]-Coβ-adenosylcobamide 5'-phosphate + GMP + H+ in the cytosol. cobalamin 5'-phosphate synthase, encoded by EC042_2230.
- Coα-[α-(benzimidazolyl)]-Coβ-adenosylcobamide 5'-phosphate + H2O → Coα-[α-(benzimidazolyl)]-Coβ-adenosylcobamide + phosphate in the cytosol. alpha-ribazole phosphatase, encoded by EC042_0673.